Pathway: Metabolic pathways - Rhizorhabdus wittichii DC-6 (part 1 of 9)
KEGG pathway sphd01100
Organism: Rhizorhabdus wittichii DC-6 (Prokaryotes > Bacteria > Alphaproteobacteria > Rhizorhabdus)
Projected from a reference pathway through KEGG orthologs, so not all of it need apply to this organism.
Class: Pathway map

Fatty acid biosynthesis, elongation (module M00083, complete in this genome)
1. Acetyl-[acyl-carrier protein] + Malonyl-[acyl-carrier protein] <=> Acetoacetyl-[acp]. Acetyl-[acyl-carrier protein] + Malonyl-[acyl-carrier protein] <=> Acetoacetyl-[acp] + CO2 + Acyl-carrier protein (R04355, EC 2.3.1.179). Catalysed by 3-oxoacyl-[acyl-carrier-protein] synthase II: HY78_27480.
2. Acetoacetyl-[acp] <=> (3R)-3-Hydroxybutanoyl-[acyl-carrier protein]. (3R)-3-Hydroxybutanoyl-[acyl-carrier protein] + NADP+ <=> Acetoacetyl-[acp] + NADPH + H+ (R04533, EC 1.1.1.100). Catalysed by 3-oxoacyl-[acyl-carrier protein] reductase: HY78_06100, HY78_09120, HY78_09135, HY78_10185, HY78_15375, HY78_16310, HY78_17240, HY78_17255, HY78_17295, HY78_17550, HY78_17720, HY78_19435, HY78_20000, HY78_22995, HY78_26350, HY78_26460, HY78_26645, HY78_27490, HY78_30130.
3. (3R)-3-Hydroxybutanoyl-[acyl-carrier protein] <=> But-2-enoyl-[acyl-carrier protein]. (3R)-3-Hydroxybutanoyl-[acyl-carrier protein] <=> But-2-enoyl-[acyl-carrier protein] + H2O (R04428, EC 4.2.1.59). Catalysed by 3-hydroxyacyl-[acyl-carrier-protein] dehydratase: HY78_25730.
4. But-2-enoyl-[acyl-carrier protein] <=> Butyryl-[acp]. Butyryl-[acp] + NAD+ <=> But-2-enoyl-[acyl-carrier protein] + NADH + H+ (R04429, EC 1.3.1.9). Catalysed by enoyl-[acyl-carrier protein] reductase I: HY78_01195; enoyl-[acyl-carrier protein] reductase II: HY78_02790. Alternatively: Butyryl-[acp] + NADP+ <=> But-2-enoyl-[acyl-carrier protein] + NADPH + H+ (R04430, EC 1.3.1.10). Catalysed by enoyl-[acyl-carrier protein] reductase I: HY78_01195.
5. Butyryl-[acp] + Malonyl-[acyl-carrier protein] <=> 3-Oxohexanoyl-[acp]. Butyryl-[acp] + Malonyl-[acyl-carrier protein] <=> 3-Oxohexanoyl-[acp] + CO2 + Acyl-carrier protein (R04952, EC 2.3.1.179). Catalysed by 3-oxoacyl-[acyl-carrier-protein] synthase II: HY78_27480.
6. 3-Oxohexanoyl-[acp] <=> (3R)-3-Hydroxyhexanoyl-[acyl-carrier protein]. (3R)-3-Hydroxyhexanoyl-[acyl-carrier protein] + NADP+ <=> 3-Oxohexanoyl-[acp] + NADPH + H+ (R04953, EC 1.1.1.100). Catalysed by 3-oxoacyl-[acyl-carrier protein] reductase: HY78_06100, HY78_09120, HY78_09135, HY78_10185, HY78_15375, HY78_16310, HY78_17240, HY78_17255, HY78_17295, HY78_17550, HY78_17720, HY78_19435, HY78_20000, HY78_22995, HY78_26350, HY78_26460, HY78_26645, HY78_27490, HY78_30130.
7. (3R)-3-Hydroxyhexanoyl-[acyl-carrier protein] <=> trans-Hex-2-enoyl-[acp]. (3R)-3-Hydroxyhexanoyl-[acyl-carrier protein] <=> trans-Hex-2-enoyl-[acp] + H2O (R04954, EC 4.2.1.59). Catalysed by 3-hydroxyacyl-[acyl-carrier-protein] dehydratase: HY78_25730.
8. trans-Hex-2-enoyl-[acp] <=> Hexanoyl-[acp]. Hexanoyl-[acp] + NAD+ <=> trans-Hex-2-enoyl-[acp] + NADH + H+ (R04955, EC 1.3.1.9). Catalysed by enoyl-[acyl-carrier protein] reductase I: HY78_01195; enoyl-[acyl-carrier protein] reductase II: HY78_02790. Alternatively: Hexanoyl-[acp] + NADP+ <=> trans-Hex-2-enoyl-[acp] + NADPH + H+ (R04956, EC 1.3.1.10). Catalysed by enoyl-[acyl-carrier protein] reductase I: HY78_01195.
9. Hexanoyl-[acp] + Malonyl-[acyl-carrier protein] <=> 3-Oxooctanoyl-[acp]. Hexanoyl-[acp] + Malonyl-[acyl-carrier protein] <=> 3-Oxooctanoyl-[acp] + CO2 + Acyl-carrier protein (R04957, EC 2.3.1.179). Catalysed by 3-oxoacyl-[acyl-carrier-protein] synthase II: HY78_27480.
10. 3-Oxooctanoyl-[acp] <=> (3R)-3-Hydroxyoctanoyl-[acyl-carrier protein]. (3R)-3-Hydroxyoctanoyl-[acyl-carrier protein] + NADP+ <=> 3-Oxooctanoyl-[acp] + NADPH + H+ (R04536, EC 1.1.1.100). Catalysed by 3-oxoacyl-[acyl-carrier protein] reductase: HY78_06100, HY78_09120, HY78_09135, HY78_10185, HY78_15375, HY78_16310, HY78_17240, HY78_17255, HY78_17295, HY78_17550, HY78_17720, HY78_19435, HY78_20000, HY78_22995, HY78_26350, HY78_26460, HY78_26645, HY78_27490, HY78_30130.
11. (3R)-3-Hydroxyoctanoyl-[acyl-carrier protein] <=> trans-Oct-2-enoyl-[acp]. (3R)-3-Hydroxyoctanoyl-[acyl-carrier protein] <=> trans-Oct-2-enoyl-[acp] + H2O (R04537, EC 4.2.1.59). Catalysed by 3-hydroxyacyl-[acyl-carrier-protein] dehydratase: HY78_25730.
12. trans-Oct-2-enoyl-[acp] <=> Octanoyl-[acp]. Octanoyl-[acp] + NAD+ <=> trans-Oct-2-enoyl-[acp] + NADH + H+ (R04958, EC 1.3.1.9). Catalysed by enoyl-[acyl-carrier protein] reductase I: HY78_01195; enoyl-[acyl-carrier protein] reductase II: HY78_02790. Alternatively: Octanoyl-[acp] + NADP+ <=> trans-Oct-2-enoyl-[acp] + NADPH + H+ (R04959, EC 1.3.1.10). Catalysed by enoyl-[acyl-carrier protein] reductase I: HY78_01195.
13. Octanoyl-[acp] + Malonyl-[acyl-carrier protein] <=> 3-Oxodecanoyl-[acp]. Octanoyl-[acp] + Malonyl-[acyl-carrier protein] <=> 3-Oxodecanoyl-[acp] + CO2 + Acyl-carrier protein (R04960, EC 2.3.1.179). Catalysed by 3-oxoacyl-[acyl-carrier-protein] synthase II: HY78_27480.
14. 3-Oxodecanoyl-[acp] <=> (3R)-3-Hydroxydecanoyl-[acyl-carrier protein]. (3R)-3-Hydroxydecanoyl-[acyl-carrier protein] + NADP+ <=> 3-Oxodecanoyl-[acp] + NADPH (R04534, EC 1.1.1.100). Catalysed by 3-oxoacyl-[acyl-carrier protein] reductase: HY78_06100, HY78_09120, HY78_09135, HY78_10185, HY78_15375, HY78_16310, HY78_17240, HY78_17255, HY78_17295, HY78_17550, HY78_17720, HY78_19435, HY78_20000, HY78_22995, HY78_26350, HY78_26460, HY78_26645, HY78_27490, HY78_30130.
15. (3R)-3-Hydroxydecanoyl-[acyl-carrier protein] <=> trans-Dec-2-enoyl-[acp]. (3R)-3-Hydroxydecanoyl-[acyl-carrier protein] <=> trans-Dec-2-enoyl-[acp] + H2O (R04535, EC 4.2.1.59). Catalysed by 3-hydroxyacyl-[acyl-carrier-protein] dehydratase: HY78_25730.
16. trans-Dec-2-enoyl-[acp] <=> Decanoyl-[acp]. Decanoyl-[acp] + NAD+ <=> trans-Dec-2-enoyl-[acp] + NADH + H+ (R04961, EC 1.3.1.9). Catalysed by enoyl-[acyl-carrier protein] reductase I: HY78_01195; enoyl-[acyl-carrier protein] reductase II: HY78_02790. Alternatively: Decanoyl-[acp] + NADP+ <=> trans-Dec-2-enoyl-[acp] + NADPH + H+ (R04962, EC 1.3.1.10). Catalysed by enoyl-[acyl-carrier protein] reductase I: HY78_01195.
17. Decanoyl-[acp] + Malonyl-[acyl-carrier protein] <=> 3-Oxododecanoyl-[acp]. Decanoyl-[acp] + Malonyl-[acyl-carrier protein] <=> 3-Oxododecanoyl-[acp] + CO2 + Acyl-carrier protein (R04963, EC 2.3.1.179). Catalysed by 3-oxoacyl-[acyl-carrier-protein] synthase II: HY78_27480.
18. 3-Oxododecanoyl-[acp] <=> (3R)-3-Hydroxydodecanoyl-[acyl-carrier protein]. (3R)-3-Hydroxydodecanoyl-[acyl-carrier protein] + NADP+ <=> 3-Oxododecanoyl-[acp] + NADPH + H+ (R04964, EC 1.1.1.100). Catalysed by 3-oxoacyl-[acyl-carrier protein] reductase: HY78_06100, HY78_09120, HY78_09135, HY78_10185, HY78_15375, HY78_16310, HY78_17240, HY78_17255, HY78_17295, HY78_17550, HY78_17720, HY78_19435, HY78_20000, HY78_22995, HY78_26350, HY78_26460, HY78_26645, HY78_27490, HY78_30130.
19. (3R)-3-Hydroxydodecanoyl-[acyl-carrier protein] <=> trans-Dodec-2-enoyl-[acp]. (3R)-3-Hydroxydodecanoyl-[acyl-carrier protein] <=> trans-Dodec-2-enoyl-[acp] + H2O (R04965, EC 4.2.1.59). Catalysed by 3-hydroxyacyl-[acyl-carrier-protein] dehydratase: HY78_25730.
20. trans-Dodec-2-enoyl-[acp] <=> Dodecanoyl-[acyl-carrier protein]. Dodecanoyl-[acyl-carrier protein] + NAD+ <=> trans-Dodec-2-enoyl-[acp] + NADH + H+ (R04724, EC 1.3.1.9). Catalysed by enoyl-[acyl-carrier protein] reductase I: HY78_01195; enoyl-[acyl-carrier protein] reductase II: HY78_02790. Alternatively: Dodecanoyl-[acyl-carrier protein] + NADP+ <=> trans-Dodec-2-enoyl-[acp] + NADPH + H+ (R04725, EC 1.3.1.10). Catalysed by enoyl-[acyl-carrier protein] reductase I: HY78_01195.
21. Dodecanoyl-[acyl-carrier protein] + Malonyl-[acyl-carrier protein] <=> 3-Oxotetradecanoyl-[acp]. Dodecanoyl-[acyl-carrier protein] + Malonyl-[acyl-carrier protein] <=> 3-Oxotetradecanoyl-[acp] + CO2 + Acyl-carrier protein (R04726, EC 2.3.1.179). Catalysed by 3-oxoacyl-[acyl-carrier-protein] synthase II: HY78_27480.
22. 3-Oxotetradecanoyl-[acp] <=> (3R)-3-Hydroxytetradecanoyl-[acyl-carrier protein]. (3R)-3-Hydroxytetradecanoyl-[acyl-carrier protein] + NADP+ <=> 3-Oxotetradecanoyl-[acp] + NADPH + H+ (R04566, EC 1.1.1.100). Catalysed by 3-oxoacyl-[acyl-carrier protein] reductase: HY78_06100, HY78_09120, HY78_09135, HY78_10185, HY78_15375, HY78_16310, HY78_17240, HY78_17255, HY78_17295, HY78_17550, HY78_17720, HY78_19435, HY78_20000, HY78_22995, HY78_26350, HY78_26460, HY78_26645, HY78_27490, HY78_30130.
23. (3R)-3-Hydroxytetradecanoyl-[acyl-carrier protein] <=> trans-Tetradec-2-enoyl-[acp]. (3R)-3-Hydroxytetradecanoyl-[acyl-carrier protein] <=> trans-Tetradec-2-enoyl-[acp] + H2O (R04568, EC 4.2.1.59). Catalysed by 3-hydroxyacyl-[acyl-carrier-protein] dehydratase: HY78_25730.
24. trans-Tetradec-2-enoyl-[acp] <=> Tetradecanoyl-[acp]. Tetradecanoyl-[acp] + NAD+ <=> trans-Tetradec-2-enoyl-[acp] + NADH + H+ (R04966, EC 1.3.1.9). Catalysed by enoyl-[acyl-carrier protein] reductase I: HY78_01195; enoyl-[acyl-carrier protein] reductase II: HY78_02790. Alternatively: Tetradecanoyl-[acp] + NADP+ <=> trans-Tetradec-2-enoyl-[acp] + NADPH + H+ (R04967, EC 1.3.1.10). Catalysed by enoyl-[acyl-carrier protein] reductase I: HY78_01195.
25. Tetradecanoyl-[acp] + Malonyl-[acyl-carrier protein] <=> 3-Oxohexadecanoyl-[acp]. Tetradecanoyl-[acp] + Malonyl-[acyl-carrier protein] <=> 3-Oxohexadecanoyl-[acp] + CO2 + Acyl-carrier protein (R04968, EC 2.3.1.179). Catalysed by 3-oxoacyl-[acyl-carrier-protein] synthase II: HY78_27480.
26. 3-Oxohexadecanoyl-[acp] <=> (3R)-3-Hydroxypalmitoyl-[acyl-carrier protein]. (3R)-3-Hydroxypalmitoyl-[acyl-carrier protein] + NADP+ <=> 3-Oxohexadecanoyl-[acp] + NADPH + H+ (R04543, EC 1.1.1.100). Catalysed by 3-oxoacyl-[acyl-carrier protein] reductase: HY78_06100, HY78_09120, HY78_09135, HY78_10185, HY78_15375, HY78_16310, HY78_17240, HY78_17255, HY78_17295, HY78_17550, HY78_17720, HY78_19435, HY78_20000, HY78_22995, HY78_26350, HY78_26460, HY78_26645, HY78_27490, HY78_30130.
27. (3R)-3-Hydroxypalmitoyl-[acyl-carrier protein] <=> trans-Hexadec-2-enoyl-[acp]. (3R)-3-Hydroxypalmitoyl-[acyl-carrier protein] <=> trans-Hexadec-2-enoyl-[acp] + H2O (R04544, EC 4.2.1.59). Catalysed by 3-hydroxyacyl-[acyl-carrier-protein] dehydratase: HY78_25730.
28. trans-Hexadec-2-enoyl-[acp] <=> Hexadecanoyl-[acp]. Hexadecanoyl-[acp] + NAD+ <=> trans-Hexadec-2-enoyl-[acp] + NADH + H+ (R04969, EC 1.3.1.9). Catalysed by enoyl-[acyl-carrier protein] reductase I: HY78_01195; enoyl-[acyl-carrier protein] reductase II: HY78_02790. Alternatively: Hexadecanoyl-[acp] + NADP+ <=> trans-Hexadec-2-enoyl-[acp] + NADPH + H+ (R04970, EC 1.3.1.10). Catalysed by enoyl-[acyl-carrier protein] reductase I: HY78_01195.

beta-Oxidation (module M00087, complete in this genome)
1. Palmitoyl-CoA <=> trans-Hexadec-2-enoyl-CoA. Palmitoyl-CoA + FAD <=> trans-Hexadec-2-enoyl-CoA + FADH2 (R01279, EC 1.3.8.7, 1.3.8.8). Catalysed by acyl-CoA dehydrogenase: HY78_09180, HY78_16400, HY78_16765, HY78_16930, HY78_17595, HY78_17730, HY78_17745, HY78_18400, HY78_19155, HY78_22575, HY78_28890, HY78_30020; long-chain-acyl-CoA dehydrogenase: HY78_15525.
2. trans-Hexadec-2-enoyl-CoA <=> (S)-3-Hydroxyhexadecanoyl-CoA. (S)-3-Hydroxyhexadecanoyl-CoA <=> trans-Hexadec-2-enoyl-CoA + H2O (R04738, EC 4.2.1.17). Catalysed by enoyl-CoA hydratase: HY78_16570, HY78_23415.
3. (S)-3-Hydroxyhexadecanoyl-CoA <=> 3-Oxopalmitoyl-CoA. (S)-3-Hydroxyhexadecanoyl-CoA + NAD+ <=> 3-Oxopalmitoyl-CoA + NADH + H+ (R04737, EC 1.1.1.35). Catalysed by 3-hydroxyacyl-CoA dehydrogenase: HY78_05265, HY78_21465, HY78_22555, HY78_26505.
4. 3-Oxopalmitoyl-CoA <=> Tetradecanoyl-CoA + Acetyl-CoA. Tetradecanoyl-CoA + Acetyl-CoA <=> CoA + 3-Oxopalmitoyl-CoA (R03991, EC 2.3.1.16). Catalysed by acetyl-CoA acyltransferase: HY78_05270, HY78_15515, HY78_18140, HY78_22745.
5. Tetradecanoyl-CoA <=> trans-Tetradec-2-enoyl-CoA. Tetradecanoyl-CoA + FAD <=> trans-Tetradec-2-enoyl-CoA + FADH2 (R03990, EC 1.3.8.7, 1.3.8.8). Catalysed by acyl-CoA dehydrogenase: HY78_09180, HY78_16400, HY78_16765, HY78_16930, HY78_17595, HY78_17730, HY78_17745, HY78_18400, HY78_19155, HY78_22575, HY78_28890, HY78_30020; long-chain-acyl-CoA dehydrogenase: HY78_15525.
6. trans-Tetradec-2-enoyl-CoA <=> (S)-3-Hydroxytetradecanoyl-CoA. (S)-3-Hydroxytetradecanoyl-CoA <=> trans-Tetradec-2-enoyl-CoA + H2O (R04740, EC 4.2.1.17). Catalysed by enoyl-CoA hydratase: HY78_16570, HY78_23415.
7. (S)-3-Hydroxytetradecanoyl-CoA <=> 3-Oxotetradecanoyl-CoA. (S)-3-Hydroxytetradecanoyl-CoA + NAD+ <=> 3-Oxotetradecanoyl-CoA + NADH (R04739, EC 1.1.1.35). Catalysed by 3-hydroxyacyl-CoA dehydrogenase: HY78_05265, HY78_21465, HY78_22555, HY78_26505.
8. 3-Oxotetradecanoyl-CoA <=> Lauroyl-CoA + Acetyl-CoA. Lauroyl-CoA + Acetyl-CoA <=> CoA + 3-Oxotetradecanoyl-CoA (R03858, EC 2.3.1.16). Catalysed by acetyl-CoA acyltransferase: HY78_05270, HY78_15515, HY78_18140, HY78_22745.
9. Lauroyl-CoA <=> 2-trans-Dodecenoyl-CoA. Lauroyl-CoA + FAD <=> 2-trans-Dodecenoyl-CoA + FADH2 (R03857, EC 1.3.8.7, 1.3.8.8). Catalysed by acyl-CoA dehydrogenase: HY78_09180, HY78_16400, HY78_16765, HY78_16930, HY78_17595, HY78_17730, HY78_17745, HY78_18400, HY78_19155, HY78_22575, HY78_28890, HY78_30020; long-chain-acyl-CoA dehydrogenase: HY78_15525.
10. 2-trans-Dodecenoyl-CoA <=> (S)-3-Hydroxydodecanoyl-CoA. (S)-3-Hydroxydodecanoyl-CoA <=> 2-trans-Dodecenoyl-CoA + H2O (R04170, EC 4.2.1.17). Catalysed by enoyl-CoA hydratase: HY78_16570, HY78_23415.
11. (S)-3-Hydroxydodecanoyl-CoA <=> 3-Oxododecanoyl-CoA. (S)-3-Hydroxydodecanoyl-CoA + NAD+ <=> 3-Oxododecanoyl-CoA + NADH + H+ (R04741, EC 1.1.1.35). Catalysed by 3-hydroxyacyl-CoA dehydrogenase: HY78_05265, HY78_21465, HY78_22555, HY78_26505.
12. 3-Oxododecanoyl-CoA <=> Decanoyl-CoA + Acetyl-CoA. Decanoyl-CoA + Acetyl-CoA <=> CoA + 3-Oxododecanoyl-CoA (R04742, EC 2.3.1.16). Catalysed by acetyl-CoA acyltransferase: HY78_05270, HY78_15515, HY78_18140, HY78_22745.
13. Decanoyl-CoA <=> trans-Dec-2-enoyl-CoA. Decanoyl-CoA + FAD <=> trans-Dec-2-enoyl-CoA + FADH2 (R04754, EC 1.3.8.7, 1.3.8.8). Catalysed by acyl-CoA dehydrogenase: HY78_09180, HY78_16400, HY78_16765, HY78_16930, HY78_17595, HY78_17730, HY78_17745, HY78_18400, HY78_19155, HY78_22575, HY78_28890, HY78_30020; long-chain-acyl-CoA dehydrogenase: HY78_15525.
14. trans-Dec-2-enoyl-CoA <=> (S)-Hydroxydecanoyl-CoA. (S)-Hydroxydecanoyl-CoA <=> trans-Dec-2-enoyl-CoA + H2O (R04744, EC 4.2.1.17). Catalysed by enoyl-CoA hydratase: HY78_16570, HY78_23415.
15. (S)-Hydroxydecanoyl-CoA <=> 3-Oxodecanoyl-CoA. (S)-Hydroxydecanoyl-CoA + NAD+ <=> 3-Oxodecanoyl-CoA + NADH + H+ (R04743, EC 1.1.1.35). Catalysed by 3-hydroxyacyl-CoA dehydrogenase: HY78_05265, HY78_21465, HY78_22555, HY78_26505.
16. 3-Oxodecanoyl-CoA <=> Octanoyl-CoA + Acetyl-CoA. Octanoyl-CoA + Acetyl-CoA <=> CoA + 3-Oxodecanoyl-CoA (R03778, EC 2.3.1.16). Catalysed by acetyl-CoA acyltransferase: HY78_05270, HY78_15515, HY78_18140, HY78_22745.
17. Octanoyl-CoA <=> trans-Oct-2-enoyl-CoA. Octanoyl-CoA + FAD <=> trans-Oct-2-enoyl-CoA + FADH2 (R03777, EC 1.3.8.7, 1.3.8.8). Catalysed by acyl-CoA dehydrogenase: HY78_09180, HY78_16400, HY78_16765, HY78_16930, HY78_17595, HY78_17730, HY78_17745, HY78_18400, HY78_19155, HY78_22575, HY78_28890, HY78_30020; long-chain-acyl-CoA dehydrogenase: HY78_15525.
18. trans-Oct-2-enoyl-CoA <=> (S)-3-Hydroxyoctanoyl-CoA. (S)-3-Hydroxyoctanoyl-CoA <=> trans-Oct-2-enoyl-CoA + H2O (R04746, EC 4.2.1.17). Catalysed by enoyl-CoA hydratase: HY78_16570, HY78_23415.
19. (S)-3-Hydroxyoctanoyl-CoA <=> 3-Oxooctanoyl-CoA. (S)-3-Hydroxyoctanoyl-CoA + NAD+ <=> 3-Oxooctanoyl-CoA + NADH + H+ (R04745, EC 1.1.1.35). Catalysed by 3-hydroxyacyl-CoA dehydrogenase: HY78_05265, HY78_21465, HY78_22555, HY78_26505.
20. 3-Oxooctanoyl-CoA <=> Hexanoyl-CoA + Acetyl-CoA. Hexanoyl-CoA + Acetyl-CoA <=> CoA + 3-Oxooctanoyl-CoA (R04747, EC 2.3.1.16). Catalysed by acetyl-CoA acyltransferase: HY78_05270, HY78_15515, HY78_18140, HY78_22745.
21. Hexanoyl-CoA <=> trans-Hex-2-enoyl-CoA. Hexanoyl-CoA + FAD <=> trans-Hex-2-enoyl-CoA + FADH2 (R04751, EC 1.3.8.7, 1.3.8.8). Catalysed by acyl-CoA dehydrogenase: HY78_09180, HY78_16400, HY78_16765, HY78_16930, HY78_17595, HY78_17730, HY78_17745, HY78_18400, HY78_19155, HY78_22575, HY78_28890, HY78_30020; long-chain-acyl-CoA dehydrogenase: HY78_15525.
22. trans-Hex-2-enoyl-CoA <=> (S)-Hydroxyhexanoyl-CoA. (S)-Hydroxyhexanoyl-CoA <=> trans-Hex-2-enoyl-CoA + H2O (R04749, EC 4.2.1.17). Catalysed by enoyl-CoA hydratase: HY78_16570, HY78_23415.
23. (S)-Hydroxyhexanoyl-CoA <=> 3-Oxohexanoyl-CoA. (S)-Hydroxyhexanoyl-CoA + NAD+ <=> 3-Oxohexanoyl-CoA + NADH + H+ (R04748, EC 1.1.1.35). Catalysed by 3-hydroxyacyl-CoA dehydrogenase: HY78_05265, HY78_21465, HY78_22555, HY78_26505.
24. 3-Oxohexanoyl-CoA <=> Butanoyl-CoA + Acetyl-CoA. Acetyl-CoA + Butanoyl-CoA <=> CoA + 3-Oxohexanoyl-CoA (R01177, EC 2.3.1.16, 2.3.1.9). Catalysed by acetyl-CoA C-acetyltransferase: HY78_06090, HY78_06120, HY78_06260, HY78_11025, HY78_16305, HY78_16730, HY78_17625, HY78_17760, HY78_18260, HY78_18395, HY78_21485, HY78_23500, HY78_24790, HY78_26385, HY78_28920; acetyl-CoA acyltransferase: HY78_05270, HY78_15515, HY78_18140, HY78_22745.
25. Butanoyl-CoA <=> Crotonoyl-CoA. Butanoyl-CoA + FAD <=> FADH2 + Crotonoyl-CoA (R01175, EC 1.3.8.7). Catalysed by acyl-CoA dehydrogenase: HY78_09180, HY78_16400, HY78_16765, HY78_16930, HY78_17595, HY78_17730, HY78_17745, HY78_18400, HY78_19155, HY78_22575, HY78_28890, HY78_30020.
26. Crotonoyl-CoA <=> (S)-3-Hydroxybutanoyl-CoA. (S)-3-Hydroxybutanoyl-CoA <=> Crotonoyl-CoA + H2O (R03026, EC 4.2.1.150, 4.2.1.17). Catalysed by enoyl-CoA hydratase: HY78_16570, HY78_23415; short-chain-enoyl-CoA hydratase: HY78_28915.
27. (S)-3-Hydroxybutanoyl-CoA <=> Acetoacetyl-CoA. (S)-3-Hydroxybutanoyl-CoA + NAD+ <=> Acetoacetyl-CoA + NADH + H+ (R01975, EC 1.1.1.35). Catalysed by 3-hydroxyacyl-CoA dehydrogenase: HY78_05265, HY78_21465, HY78_22555, HY78_26505.
28. Acetoacetyl-CoA <=> Acetyl-CoA. 2 Acetyl-CoA <=> CoA + Acetoacetyl-CoA (R00238, EC 2.3.1.16, 2.3.1.9). Catalysed by acetyl-CoA C-acetyltransferase: HY78_06090, HY78_06120, HY78_06260, HY78_11025, HY78_16305, HY78_16730, HY78_17625, HY78_17760, HY78_18260, HY78_18395, HY78_21485, HY78_23500, HY78_24790, HY78_26385, HY78_28920; acetyl-CoA acyltransferase: HY78_05270, HY78_15515, HY78_18140, HY78_22745.

Citrate cycle (TCA cycle, Krebs cycle) (module M00009, complete in this genome)
1. Acetyl-CoA + Oxaloacetate <=> Citrate. Citrate + CoA <=> Acetyl-CoA + H2O + Oxaloacetate (R00351, EC 2.3.3.1, 2.3.3.5). Catalysed by citrate synthase: HY78_09495, HY78_30045; 2-methylcitrate synthase: HY78_00735.
2. Citrate <=> Isocitrate. Citrate <=> cis-Aconitate + H2O (R01325, EC 4.2.1.3). Catalysed by aconitate hydratase: HY78_11855; aconitate hydratase 2 / 2-methylisocitrate dehydratase: HY78_11850. Then: Isocitrate <=> cis-Aconitate + H2O (R01900, EC 4.2.1.3). Catalysed by aconitate hydratase: HY78_11855; aconitate hydratase 2 / 2-methylisocitrate dehydratase: HY78_11850. Alternatively: Citrate <=> Isocitrate (R01324, EC 4.2.1.3). Catalysed by aconitate hydratase: HY78_11855; aconitate hydratase 2 / 2-methylisocitrate dehydratase: HY78_11850.
3. Isocitrate <=> 2-Oxoglutarate. Isocitrate + NADP+ <=> Oxalosuccinate + NADPH + H+ (R01899, EC 1.1.1.42). Catalysed by isocitrate dehydrogenase: HY78_25800. Then: Oxalosuccinate <=> 2-Oxoglutarate + CO2 (R00268, EC 1.1.1.42). Catalysed by isocitrate dehydrogenase: HY78_25800. Alternatively: Isocitrate + NADP+ <=> 2-Oxoglutarate + CO2 + NADPH + H+ (R00267, EC 1.1.1.42). Catalysed by isocitrate dehydrogenase: HY78_25800.
4. 2-Oxoglutarate + Enzyme N6-(lipoyl)lysine => [Dihydrolipoyllysine-residue succinyltransferase] S-succinyldihydrolipoyllysine. 2-Oxoglutarate + Thiamin diphosphate <=> 3-Carboxy-1-hydroxypropyl-ThPP + CO2 (R00621, EC 1.2.4.2). Catalysed by 2-oxoglutarate dehydrogenase E1 component: HY78_20080. Then: 3-Carboxy-1-hydroxypropyl-ThPP + Enzyme N6-(lipoyl)lysine <=> [Dihydrolipoyllysine-residue succinyltransferase] S-succinyldihydrolipoyllysine + Thiamin diphosphate (R03316, EC 1.2.4.2). Catalysed by 2-oxoglutarate dehydrogenase E1 component: HY78_20080. Alternatively: 2-Oxoglutarate + Enzyme N6-(lipoyl)lysine <=> [Dihydrolipoyllysine-residue succinyltransferase] S-succinyldihydrolipoyllysine + CO2 (R01700, EC 1.2.4.2). Catalysed by 2-oxoglutarate dehydrogenase E1 component: HY78_20080.
5. [Dihydrolipoyllysine-residue succinyltransferase] S-succinyldihydrolipoyllysine => Succinyl-CoA + Enzyme N6-(dihydrolipoyl)lysine. Succinyl-CoA + Enzyme N6-(dihydrolipoyl)lysine <=> CoA + [Dihydrolipoyllysine-residue succinyltransferase] S-succinyldihydrolipoyllysine (R02570, EC 2.3.1.61). Catalysed by 2-oxoglutarate dehydrogenase E2 component (dihydrolipoamide succinyltransferase): HY78_20085, HY78_22890.
6. Enzyme N6-(dihydrolipoyl)lysine <=> Enzyme N6-(lipoyl)lysine. Enzyme N6-(dihydrolipoyl)lysine + NAD+ <=> Enzyme N6-(lipoyl)lysine + NADH + H+ (R07618, EC 1.8.1.4). Catalysed by dihydrolipoyl dehydrogenase: HY78_19745, HY78_20090, HY78_22800.
- Alternative to steps 4-5: 2-Oxoglutarate <=> Succinyl-CoA. 2 Reduced ferredoxin + Succinyl-CoA + CO2 + 2 H+ <=> 2 Oxidized ferredoxin + 2-Oxoglutarate + CoA (R01197, EC 1.2.7.11, 1.2.7.3). Catalysed by 2-oxoglutarate/2-oxoacid ferredoxin oxidoreductase subunit alpha: HY78_09375; 2-oxoglutarate/2-oxoacid ferredoxin oxidoreductase subunit beta: HY78_09370.
7. Succinyl-CoA <=> Succinate. ATP + Succinate + CoA <=> ADP + Orthophosphate + Succinyl-CoA (R00405, EC 6.2.1.5). Catalysed by succinyl-CoA synthetase alpha subunit: HY78_20075; succinyl-CoA synthetase beta subunit: HY78_09570.
8. Succinate <=> Fumarate. Quinone + Succinate <=> Hydroquinone + Fumarate (R02164, EC 1.3.5.1). Catalysed by succinate dehydrogenase flavoprotein subunit: HY78_20020; succinate dehydrogenase iron-sulfur subunit: HY78_20050; succinate dehydrogenase cytochrome b subunit: HY78_20010; succinate dehydrogenase membrane anchor subunit: HY78_20015.
9. Fumarate <=> (S)-Malate. (S)-Malate <=> Fumarate + H2O (R01082, EC 4.2.1.2). Catalysed by fumarate hydratase, class I: HY78_01775; fumarate hydratase, class II: HY78_11935.
10. (S)-Malate <=> Oxaloacetate. (S)-Malate + NAD+ <=> Oxaloacetate + NADH + H+ (R00342, EC 1.1.1.37). Catalysed by malate dehydrogenase: HY78_20070.

Tetrahydrofolate biosynthesis, GTP => THF (module M00126, complete in this genome)
1. GTP <=> Formamidopyrimidine nucleoside triphosphate. GTP + H2O <=> Formamidopyrimidine nucleoside triphosphate (R00428, EC 3.5.4.16). Catalysed by GTP cyclohydrolase IA: HY78_23755.
2. Formamidopyrimidine nucleoside triphosphate <=> 2,5-Diaminopyrimidine nucleoside triphosphate. Formamidopyrimidine nucleoside triphosphate + H2O <=> 2,5-Diaminopyrimidine nucleoside triphosphate + Formate (R05046, EC 3.5.4.16). Catalysed by GTP cyclohydrolase IA: HY78_23755.
3. 2,5-Diaminopyrimidine nucleoside triphosphate <=> 2,5-Diamino-6-(5'-triphosphoryl-3',4'-trihydroxy-2'-oxopentyl)-amino-4-oxopyrimidine (R05048, EC 3.5.4.16). Catalysed by GTP cyclohydrolase IA: HY78_23755.
4. 2,5-Diamino-6-(5'-triphosphoryl-3',4'-trihydroxy-2'-oxopentyl)-amino-4-oxopyrimidine <=> 7,8-Dihydroneopterin 3'-triphosphate. 7,8-Dihydroneopterin 3'-triphosphate + H2O <=> 2,5-Diamino-6-(5'-triphosphoryl-3',4'-trihydroxy-2'-oxopentyl)-amino-4-oxopyrimidine (R04639, EC 3.5.4.16). Catalysed by GTP cyclohydrolase IA: HY78_23755.
5. 7,8-Dihydroneopterin 3'-triphosphate <=> Dihydroneopterin phosphate. Reaction R04638. No gene is listed for this step.
6. Dihydroneopterin phosphate <=> 7,8-Dihydroneopterin. Reaction R04621. No gene is listed for this step.
- Alternative to steps 5-6: 7,8-Dihydroneopterin 3'-triphosphate <=> 7,8-Dihydroneopterin. 7,8-Dihydroneopterin 3'-triphosphate + 3 H2O <=> 7,8-Dihydroneopterin + 3 Orthophosphate (R04620, EC 3.1.3.1). Catalysed by alkaline phosphatase D: HY78_23990.
7. 7,8-Dihydroneopterin <=> 6-(Hydroxymethyl)-7,8-dihydropterin. 7,8-Dihydroneopterin <=> Glycolaldehyde + 6-(Hydroxymethyl)-7,8-dihydropterin (R03504, EC 4.1.2.25). Catalysed by 7,8-dihydroneopterin aldolase/epimerase/oxygenase: HY78_00760, HY78_27350.
8. 6-(Hydroxymethyl)-7,8-dihydropterin <=> 6-Hydroxymethyl-7,8-dihydropterin diphosphate. ATP + 6-(Hydroxymethyl)-7,8-dihydropterin <=> AMP + 6-Hydroxymethyl-7,8-dihydropterin diphosphate (R03503, EC 2.7.6.3). Catalysed by 2-amino-4-hydroxy-6-hydroxymethyldihydropteridine diphosphokinase: HY78_20495.
9. From the product of step 7: 6-(Hydroxymethyl)-7,8-dihydropterin <=> Dihydropteroate. 6-(Hydroxymethyl)-7,8-dihydropterin + 4-Aminobenzoate <=> Dihydropteroate + H2O (R03066, EC 2.5.1.15). Catalysed by dihydropteroate synthase: HY78_02360; dihydropteroate synthase type 1: HY78_25150.
10. From the product of step 8: 6-Hydroxymethyl-7,8-dihydropterin diphosphate <=> Dihydropteroate. 6-Hydroxymethyl-7,8-dihydropterin diphosphate + 4-Aminobenzoate <=> Diphosphate + Dihydropteroate (R03067, EC 2.5.1.15). Catalysed by dihydropteroate synthase: HY78_02360; dihydropteroate synthase type 1: HY78_25150.
11. Dihydropteroate <=> Dihydrofolate. ATP + Dihydropteroate + L-Glutamate <=> ADP + Orthophosphate + Dihydrofolate (R02237, EC 6.3.2.12, 6.3.2.17). Catalysed by dihydrofolate synthase / folylpolyglutamate synthase: HY78_11865.
12. Dihydrofolate <=> Tetrahydrofolate. Tetrahydrofolate + NAD+ <=> Dihydrofolate + NADH + H+ (R00936, EC 1.5.1.3). Catalysed by dihydrofolate reductase: HY78_05315. Alternatively: Tetrahydrofolate + NADP+ <=> Dihydrofolate + NADPH + H+ (R00939, EC 1.5.1.3). Catalysed by dihydrofolate reductase: HY78_05315.

De novo purine biosynthesis, PRPP + glutamine => IMP (module M00048, complete in this genome)
1. 5-Phospho-alpha-D-ribose 1-diphosphate + L-Glutamine <=> 5-Phosphoribosylamine. 5-Phosphoribosylamine + Diphosphate + L-Glutamate <=> L-Glutamine + 5-Phospho-alpha-D-ribose 1-diphosphate + H2O (R01072, EC 2.4.2.14). Catalysed by amidophosphoribosyltransferase: HY78_23775.
2. 5-Phosphoribosylamine <=> 5'-Phosphoribosylglycinamide. ATP + 5-Phosphoribosylamine + Glycine <=> ADP + Orthophosphate + 5'-Phosphoribosylglycinamide (R04144, EC 6.3.4.13). Catalysed by phosphoribosylamine---glycine ligase: HY78_09810.
3. 5'-Phosphoribosylglycinamide <=> 5'-Phosphoribosyl-N-formylglycinamide. 10-Formyltetrahydrofolate + 5'-Phosphoribosylglycinamide <=> Tetrahydrofolate + 5'-Phosphoribosyl-N-formylglycinamide (R04325, EC 2.1.2.2). Catalysed by phosphoribosylglycinamide formyltransferase 1: HY78_27775. Alternatively: Formate + ATP + 5'-Phosphoribosylglycinamide <=> ADP + Orthophosphate + 5'-Phosphoribosyl-N-formylglycinamide (R06974, EC 6.3.1.21). Catalysed by phosphoribosylglycinamide formyltransferase 2: HY78_03240.
4. 5'-Phosphoribosyl-N-formylglycinamide <=> 2-(Formamido)-N1-(5'-phosphoribosyl)acetamidine. ATP + 5'-Phosphoribosyl-N-formylglycinamide + L-Glutamine + H2O <=> ADP + Orthophosphate + 2-(Formamido)-N1-(5'-phosphoribosyl)acetamidine + L-Glutamate (R04463, EC 6.3.5.3). Catalysed by phosphoribosylformylglycinamidine synthase subunit PurS: HY78_25955; phosphoribosylformylglycinamidine synthase subunit PurQ / glutaminase: HY78_25960; phosphoribosylformylglycinamidine synthase subunit PurL: HY78_04375.
5. 2-(Formamido)-N1-(5'-phosphoribosyl)acetamidine <=> Aminoimidazole ribotide. ATP + 2-(Formamido)-N1-(5'-phosphoribosyl)acetamidine <=> ADP + Orthophosphate + Aminoimidazole ribotide (R04208, EC 6.3.3.1). Catalysed by phosphoribosylformylglycinamidine cyclo-ligase: HY78_27770.
6. Aminoimidazole ribotide <=> 5-Carboxyamino-1-(5-phospho-D-ribosyl)imidazole. ATP + Aminoimidazole ribotide + HCO3- <=> ADP + Orthophosphate + 5-Carboxyamino-1-(5-phospho-D-ribosyl)imidazole (R07404, EC 6.3.4.18). Catalysed by 5-(carboxyamino)imidazole ribonucleotide synthase: HY78_09910.
7. 5-Carboxyamino-1-(5-phospho-D-ribosyl)imidazole <=> 1-(5-Phospho-D-ribosyl)-5-amino-4-imidazolecarboxylate (R07405, EC 5.4.99.18). Catalysed by 5-(carboxyamino)imidazole ribonucleotide mutase: HY78_09905.
8. 1-(5-Phospho-D-ribosyl)-5-amino-4-imidazolecarboxylate <=> 1-(5'-Phosphoribosyl)-5-amino-4-(N-succinocarboxamide)-imidazole. ATP + 1-(5-Phospho-D-ribosyl)-5-amino-4-imidazolecarboxylate + L-Aspartate <=> ADP + Orthophosphate + 1-(5'-Phosphoribosyl)-5-amino-4-(N-succinocarboxamide)-imidazole (R04591, EC 6.3.2.6). Catalysed by phosphoribosylaminoimidazole-succinocarboxamide synthase: HY78_27415.
9. 1-(5'-Phosphoribosyl)-5-amino-4-(N-succinocarboxamide)-imidazole <=> 1-(5'-Phosphoribosyl)-5-amino-4-imidazolecarboxamide. 1-(5'-Phosphoribosyl)-5-amino-4-(N-succinocarboxamide)-imidazole <=> Fumarate + 1-(5'-Phosphoribosyl)-5-amino-4-imidazolecarboxamide (R04559, EC 4.3.2.2). Catalysed by adenylosuccinate lyase: HY78_02945.
10. 1-(5'-Phosphoribosyl)-5-amino-4-imidazolecarboxamide <=> 1-(5'-Phosphoribosyl)-5-formamido-4-imidazolecarboxamide. 10-Formyltetrahydrofolate + 1-(5'-Phosphoribosyl)-5-amino-4-imidazolecarboxamide <=> Tetrahydrofolate + 1-(5'-Phosphoribosyl)-5-formamido-4-imidazolecarboxamide (R04560, EC 2.1.2.3). Catalysed by phosphoribosylaminoimidazolecarboxamide formyltransferase / IMP cyclohydrolase: HY78_25850.
